Cardiolipin Biosynthesis CL(a-13:0/a-17:0/a-13:0/a-25:0) (SMP0044312, PW045216)

Organism: Homo sapiens
Category: Disease

Reactions and transport:
1. NADH + Dihydroxyacetone phosphate + Hydrogen Ion => NAD + Glycerol 3-phosphate; catalyst: Glycerol-3-phosphate dehydrogenase [NAD(+)], cytoplasmic (GPD1)
2. Anteisotridecanoyl-CoA + Glycerol 3-phosphate => Coenzyme A + LPA(a-13:0/0:0); catalyst: Glycerol-3-phosphate acyltransferase 1, mitochondrial (GPAM)
3. Anteisoheptadecanoyl-CoA + LPA(a-13:0/0:0) => Coenzyme A + PA(a-13:0/a-17:0); catalyst: 1-acyl-sn-glycerol-3-phosphate acyltransferase epsilon (AGPAT5)
4. Cytidine triphosphate + PA(a-13:0/a-17:0) => CDP-DG(a-13:0/a-17:0) + Pyrophosphate; catalyst: Phosphatidate cytidylyltransferase 2 (CDS2); EC 2.7.7.41
5. CDP-DG(a-13:0/a-17:0) + Glycerol 3-phosphate => Cytidine monophosphate + PGP(a-13:0/a-17:0); catalyst: CDP-diacylglycerol--glycerol-3-phosphate 3-phosphatidyltransferase, mitochondrial (PGS1); EC 2.7.8.5
6. Water + PGP(a-13:0/a-17:0) => PG(a-13:0/a-17:0) + Phosphate; catalyst: Phosphatidylglycerophosphatase and protein-tyrosine phosphatase 1 (PTPMT1)
7. PG(a-13:0/a-17:0) + CDP-DG(a-13:0/a-25:0) => Cytidine monophosphate + CL(a-13:0/a-17:0/a-13:0/a-25:0); catalyst: Cardiolipin synthase (CRLS1)

Linked pathways:
Glycolysis via Dihydroxyacetone phosphate

Proteins:
Phosphatidate cytidylyltransferase 2 (CDS2, O95674); Cardiolipin synthase (CRLS1, Q9UJA2); CDP-diacylglycerol--glycerol-3-phosphate 3-phosphatidyltransferase, mitochondrial (PGS1, Q32NB8); Glycerol-3-phosphate acyltransferase 1, mitochondrial (GPAM, Q9HCL2); Glycerol-3-phosphate dehydrogenase [NAD(+)], cytoplasmic (GPD1, P21695); Phosphatidylglycerophosphatase and protein-tyrosine phosphatase 1 (PTPMT1, Q8WUK0); 1-acyl-sn-glycerol-3-phosphate acyltransferase epsilon (AGPAT5, Q9NUQ2)

Metabolites:
Anteisoheptadecanoyl-CoA; Anteisotridecanoyl-CoA; CDP-DG(a-13:0/a-17:0); CDP-DG(a-13:0/a-25:0); CL(a-13:0/a-17:0/a-13:0/a-25:0); Coenzyme A; Cytidine monophosphate; Cytidine triphosphate; Dihydroxyacetone phosphate; Glycerol 3-phosphate; Hydrogen Ion; LPA(a-13:0/0:0); NAD; NADH; PA(a-13:0/a-17:0); PG(a-13:0/a-17:0); PGP(a-13:0/a-17:0); Phosphate; Pyrophosphate; Water

Summary:
Cardiolipin (CL) is an important component of the inner mitochondrial membrane where it constitutes about 20% of the total lipid composition. It is essential for the optimal function of numerous enzymes that are involved in mitochondrial energy metabolism. (Wikipedia) Cardiolipin biosynthesis occurs mainly in the mitochondria, but there also exists an alternative synthesis route for CDP-diacylglycerol that takes place in the endoplasmic reticulum. This second route may supplement this pathway. All membrane-localized enzymes are coloured dark green in the image. First, dihydroxyacetone phosphate (or glycerone phosphate) from glycolysis is used by the cytosolic enzyme glycerol-3-phosphate dehydrogenase [NAD(+)] to synthesize sn-glycerol 3-phosphate. Second, the mitochondrial outer membrane enzyme glycerol-3-phosphate acyltransferase esterifies an acyl-group to the sn-1 position of sn-glycerol 3-phosphate to form 1-acyl-sn-glycerol 3-phosphate (lysophosphatidic acid or LPA). Third, the enzyme 1-acyl-sn-glycerol-3-phosphate acyltransferase converts LPA into phosphatidic acid (PA or 1,2-diacyl-sn-glycerol 3-phosphate) by esterifying an acyl-group to the sn-2 position of the glycerol backbone. PA is then transferred to the inner mitochondrial membrane to continue cardiolipin synthesis. Fourth, magnesium-dependent phosphatidate cytidylyltransferase catalyzes the conversion of PA into CDP-diacylglycerol. Fifth, CDP-diacylglycerol--glycerol-3-phosphate 3-phosphatidyltransferase synthesizes phosphatidylglycerophosphate (PGP). Sixth, phosphatidylglycerophosphatase and protein-tyrosine phosphatase dephosphorylates PGP to form phosphatidylglycerol (PG). Last, cardiolipin synthase catalyzes the synthesis of cardiolipin by transferring a phosphatidyl group from a second CDP-diacylglycerol to PG. It requires a divalent metal cation cofactor. Newly synthesized cardiolipins undergo remodeling, a process carried out by the enzyme tafazzin. A mutated tafazzin gene disrupts this post-synthetic remodeling and causes Barth syndrome (BTHS), an X-linked human disease (PMID: 16973164). BTHS patients seem to lack acyl specificity and consequently, many potential cardiolipin species can exist (PMID: 16226238).

References:
PMID 16678169, PMID 21173190, PMID 22409430, PMID 18238778, PMID 16460752, PMID 24549054, PMID 7772607, PMID 14702039, PMID 17974005